Gut microbiome atlas model msp_1458: Sphingolipid metabolism
Organism: [Christensenellaceae] bacterium Phil10 (metagenomic species pangenome msp_1458)
4 reactions.
The model file names no subsystems; reactions are grouped by the subsystem or pathway that their identifiers have in BiGG, VMH, KEGG or MetaCyc, so a group may be only a fragment of its pathway.

1. beta-D-Galactosyl-1,4-beta-D-glucosylceramide galactohydrolase (rxn02409), EC 3.2.1.23
   H2O + LacCer => beta D-Galactose + Glucocerebroside  (cytosol)

2. Sulfatide sulfohydrolase (rxn06798), EC 3.1.6.1, 3.1.6.8
   H2O + Sulfatide => Sulfate + H+ + Cerebroside  (cytosol)

3. beta-D-Galactosyl-1,4-beta-D-glucosylceramide galactohydrolase (rxn11567), EC 3.2.1.23
   H2O + LacCer => Galactose + Glucocerebroside  (cytosol)

4. Digalactosylceramide galactohydrolase (rxn11587), EC 3.2.1.22
   H2O + Digalactosylceramide => Galactose + Cerebroside  (cytosol)